KBase model GCF_000014385.1: Fatty acid biosynthesis
Organism: Oenococcus oeni PSU-1
20 reactions and 9 genes.
The model file names no subsystems; reactions are grouped by the subsystem or pathway that their identifiers have in BiGG, VMH, KEGG or MetaCyc, so a group may be only a fragment of its pathway.

1. biotin-carboxyl-carrier-protein:carbon-dioxide ligase (ADP-forming) (rxn06672_c0), EC 6.3.4.14
   ATP + H2CO3 + Holo-[carboxylase] <=> ADP + Phosphate + H+ + Carboxybiotin-carboxyl-carrier protein  (cytosol)
   Genes: OEOE_RS07700 and OEOE_RS07645 and OEOE_RS07655
   KEGG R04385

2. [Acyl-carrier-protein] acetyltransferase (rxn05458_c0)
   CoA + H+ + hexadecanoyl-acp <=> Palmitoyl-CoA + ACP  (cytosol)
   Genes: OEOE_RS07670

3. Malonyl-CoA:[acyl-carrier-protein] S-malonyltransferase (rxn05465_c0), EC 2.3.1.39, 2.3.1.85, 2.3.1.86
   H+ + Malonyl-CoA + ACP <=> CoA + Malonyl-acyl-carrierprotein-  (cytosol)
   Genes: OEOE_RS07670
   KEGG R01626

4. butyryl-[acyl-carrier protein]:malonyl-[acyl-carrier-protein] C-acyltransferase (decarboxylating) (rxn05346_c0), EC 2.3.1.179, 2.3.1.180, 2.3.1.41
   Butyryl-ACP + Malonyl-acyl-carrierprotein- => CO2 + 3-Oxohexanoyl-[acp] + ACP  (cytosol)
   Genes: OEOE_RS07685 and OEOE_RS07660
   KEGG R04952

5. (3R)-3-Hydroxyhexanoyl-[acyl-carrier-protein]:NADP+ oxidoreductase (rxn05337_c0), EC 1.1.1.100, 2.3.1.85, 2.3.1.86
   NADP + D-3-Hydroxyhexanoyl-[acp] <=> NADPH + 3-Oxohexanoyl-[acp]  (cytosol)
   Genes: OEOE_RS07665
   KEGG R04953

6. acetyl-CoA:[acyl-carrier-protein] S-acetyltransferase (rxn05349_c0), EC 2.3.1.179, 2.3.1.180, 2.3.1.38
   Acetyl-CoA + ACP <=> CoA + Acetyl-ACP  (cytosol)
   Genes: OEOE_RS07685 and OEOE_RS07660
   KEGG R01624

7. Acyl-[acyl-carrier-protein]:malonyl-[acyl-carrier-protein] C-acyltransferase (decarboxylating) (rxn05347_c0), EC 2.3.1.179, 2.3.1.180, 2.3.1.41
   Malonyl-acyl-carrierprotein- + Acetyl-ACP => CO2 + Acetoacetyl-ACP + ACP  (cytosol)
   Genes: OEOE_RS07685 and OEOE_RS07660
   KEGG R04355

8. (3R)-3-Hydroxybutanoyl-[acyl-carrier protein]:NADP+ oxidoreductase (rxn05339_c0), EC 1.1.1.100, 2.3.1.85, 2.3.1.86
   NADP + (R)-3-Hydroxybutanoyl-[acyl-carrier protein] <=> NADPH + Acetoacetyl-ACP  (cytosol)
   Genes: OEOE_RS07665
   KEGG R04533

9. hexanoyl-[acyl-carrier protein]:malonyl-[acyl-carrier-protein] C-acyltransferase (decarboxylating) (rxn05350_c0), EC 2.3.1.179, 2.3.1.180, 2.3.1.41
   H+ + Hexanoyl-ACP + Malonyl-acyl-carrierprotein- => CO2 + 3-oxooctanoyl-acp + ACP  (cytosol)
   Genes: OEOE_RS07685 and OEOE_RS07660
   KEGG R04957

10. (3R)-3-Hydroxyoctanoyl-[acyl-carrier-protein]:NADP+ oxidoreductase (rxn05341_c0), EC 1.1.1.100, 2.3.1.85, 2.3.1.86
   NADP + (R)-3-Hydroxyoctanoyl-[acyl-carrier protein] <=> NADPH + H+ + 3-oxooctanoyl-acp  (cytosol)
   Genes: OEOE_RS07665
   KEGG R04536

11. Decanoyl-[acyl-carrier protein]:malonyl-[acyl-carrier-protein] C-acyltransferase (decarboxylating) (rxn05348_c0), EC 2.3.1.179, 2.3.1.180, 2.3.1.41
   Decanoyl-ACP + Malonyl-acyl-carrierprotein- => CO2 + 3-oxododecanoyl-acp + ACP  (cytosol)
   Genes: OEOE_RS07685 and OEOE_RS07660
   KEGG R04963

12. (3R)-3-Hydroxydodecanoyl-[acyl-carrier-protein]:NADP+ oxidoreductase (rxn05340_c0), EC 1.1.1.100, 2.3.1.85, 2.3.1.86
   NADP + D-3-Hydroxydodecanoyl-[acp] <=> NADPH + 3-oxododecanoyl-acp  (cytosol)
   Genes: OEOE_RS07665
   KEGG R04964

13. dodecanoyl-[acyl-carrier-protein]:malonyl-[acyl-carrier-protein] C-acyltransferase (decarboxylating) (rxn05345_c0), EC 2.3.1.179, 2.3.1.180, 2.3.1.41
   Dodecanoyl-ACP + Malonyl-acyl-carrierprotein- => CO2 + 3-oxotetradecanoyl-acp + ACP  (cytosol)
   Genes: OEOE_RS07685 and OEOE_RS07660
   KEGG R04726

14. (3R)-3-Hydroxytetradecanoyl-[acyl-carrier-protein]:NADP+ oxidoreductase (rxn05342_c0), EC 1.1.1.100, 2.3.1.85, 2.3.1.86
   NADP + HMA <=> NADPH + 3-oxotetradecanoyl-acp  (cytosol)
   Genes: OEOE_RS07665
   KEGG R04566

15. Tetradecanoyl-[acyl-carrier protein]:malonyl-[acyl-carrier-protein] C-acyltransferase (decarboxylating) (rxn05344_c0), EC 2.3.1.179, 2.3.1.180, 2.3.1.41
   Myristoyl-ACP + Malonyl-acyl-carrierprotein- => CO2 + 3-oxohexadecanoyl-acp + ACP  (cytosol)
   Genes: OEOE_RS07685 and OEOE_RS07660
   KEGG R04968

16. (3R)-3-Hydroxypalmitoyl-[acyl-carrier-protein]:NADP+ oxidoreductase (rxn05336_c0), EC 1.1.1.100, 2.3.1.85, 2.3.1.86
   NADP + R-3-hydroxypalmitoyl-acyl-carrierprotein- <=> NADPH + 3-oxohexadecanoyl-acp  (cytosol)
   Genes: OEOE_RS07665
   KEGG R04543

17. Octanoyl-[acyl-carrier protein]:malonyl-[acyl-carrier-protein] C-acyltransferase (decarboxylating) (rxn05343_c0), EC 2.3.1.179, 2.3.1.180, 2.3.1.41
   Octanoyl-ACP + Malonyl-acyl-carrierprotein- => CO2 + 3-oxodecanoyl-acp + ACP  (cytosol)
   Genes: OEOE_RS07685 and OEOE_RS07660
   KEGG R04960

18. (3R)-3-Hydroxydecanoyl-[acyl-carrier-protein]:NADP+ oxidoreductase (rxn05338_c0), EC 1.1.1.100, 2.3.1.85, 2.3.1.86
   NADP + (R)-3-Hydroxydecanoyl-[acyl-carrier protein] <=> NADPH + H+ + 3-oxodecanoyl-acp  (cytosol)
   Genes: OEOE_RS07665
   KEGG R04534

19. fatty-acid--CoA ligase (hexadecenoate), peroxisomal (rxn09450_c0)
   ATP + CoA + hexadecenoate => PPi + AMP + Hexadecenoyl-CoA  (cytosol)
   Genes: OEOE_RS06090 and OEOE_RS06570

20. Palmitate:CoA ligase (AMP-forming) (rxn00947_c0), EC 6.2.1.3
   ATP + CoA + Palmitate => PPi + AMP + H+ + Palmitoyl-CoA  (cytosol)
   Genes: OEOE_RS06090 and OEOE_RS06570
   KEGG R01280